Bacterial secretion system - Bacillus velezensis FZB42
KEGG pathway bay03070
Organism: Bacillus velezensis FZB42 (Prokaryotes > Bacteria > Bacilli > Bacillus)
Genes are placed on KEGG's reference pathway by orthology. The organism may not use every step.
Class: Environmental Information Processing > Membrane transport

[Genes]
  secDF (RBAM_024760): protein translocase subunit SecDF [K12257]
  secE (RBAM_001250): preprotein translocase subunit SecE [K03073]
  secG (RBAM_030920): preprotein translocase subunit SecG [K03075]
  secY (RBAM_001610): preprotein translocase subunit SecY [K03076]
  yajC (RBAM_024810): preprotein translocase subunit YajC [K03210]
  yidC (RBAM_022200): membrane protein insertase YidC [K03217]
  yidC (RBAM_038140): YidC family membrane integrase SpoIIIJ [K03217]
  secA (RBAM_032450): preprotein translocase subunit SecA [K03070; EC 7.4.2.8]
  ftsY (RBAM_015780): signal recognition particle-docking protein FtsY [K03110]
  RBAM_015810: signal recognition particle protein [K03106; EC 3.6.5.4]
  RBAM_002940: twin-arginine translocase TatA/TatE family subunit [K03116]
  RBAM_006430: twin-arginine translocase TatA/TatE family subunit [K03116]
  tatC (RBAM_002950): twin-arginine translocase subunit TatC [K03118]
  tatC (RBAM_006440): twin-arginine translocase subunit TatC [K03118]
